Plant polysaccharide degradation in Streptococcus pneumoniae GA47179
Subsystem of AGORA2 Streptococcus pneumoniae GA47179, a genome-scale metabolic model of Streptococcus pneumoniae GA47179, version 2.01. It holds 8 reactions and 2 genes.

- H2O + Melibiose => D-Galactose + D-glucose in the cytosol. a-galactosidase (melibiose) (EC 3.2.1.22), encoded by CN31_RS11730 or CN31_RS13460. MetaNetX MNXR93706.
- H2O + Stachyose <=> D-Galactose + Raffinose in the cytosol. a-galactosidase (stachyose) (EC 3.2.1.22), encoded by CN31_RS13460 or CN31_RS11730. MetaNetX MNXR35877.
- H2O + Raffinose => D-Galactose + Sucrose in the cytosol. Raffinose galactohydrolase (EC 3.2.1.22), encoded by CN31_RS11730 or CN31_RS13460. MetaNetX MNXR32322.
- H2O + Sucrose => D-Fructose + D-glucose in the cytosol. sucrose hydrolyzing enzyme (EC 3.2.1.26), no gene assigned. MetaNetX MNXR93687.
- 29 H2O + Chicory inulin => 29 D-Fructose + D-glucose in the cytosol. Inulin degradation by beta-2->1-fructanase, no gene assigned.
- 2 H2O + Kestose (2 fru, 1 glc inulin-type fructo-oligosaccharide) => 2 D-Fructose + D-glucose in the extracellular space. Beta-2-1 fructan degradation, extracellular (EC 3.2.1.65), no gene assigned.
- 4 H2O + Kestopentaose (4 fru, 1 glc inulin-type fructo-oligosaccharide) => 4 D-Fructose + D-glucose in the extracellular space. Beta-2-1 fructan degradation, extracellular (EC 3.2.1.65), no gene assigned.
- 3 H2O + Kestotetraose (3 fru, 1 glc inulin-type fructo-oligosaccharide) => 3 D-Fructose + D-glucose in the extracellular space. Beta-2-1 fructan degradation, extracellular (EC 3.2.1.65), no gene assigned.

Genes: CN31_RS11730, CN31_RS13460